. (ModelSEED/MicrobiomeNotebooks): Galactose metabolism
Organism: Phocaeicola coprocola DSM 17136
21 reactions and 29 genes.
The model file names no subsystems; reactions are grouped by the subsystem or pathway that their identifiers have in BiGG, VMH, KEGG or MetaCyc, so a group may be only a fragment of its pathway.

reaction | equation | compartment | EC | gene rule | PMID
rxn02316_c0: UTP:D-Tagatose 6-phosphate 1-phosphotransferase | UTP + D-Tagatose 6-phosphate -> UDP + H+ + D-Tagatose 1,6-biphosphate | cytosol | 2.7.1.11 | LBKKEJ_00810 or LBKKEJ_04385 or LBKKEJ_18095 | -
rxn02314_c0: ATP:D-tagatose-6-phosphate 1-phosphotransferase | ATP + D-Tagatose 6-phosphate <-> ADP + H+ + D-Tagatose 1,6-biphosphate | cytosol | 2.7.1.11, 2.7.1.144, 2.7.1.56 | LBKKEJ_00810 or LBKKEJ_04385 or LBKKEJ_18095 | -
rxn02317_c0: ITP:D-Tagatose 6-phosphate 1-phosphotransferase | ITP + D-Tagatose 6-phosphate <-> H+ + IDP + D-Tagatose 1,6-biphosphate | cytosol | 2.7.1.11 | LBKKEJ_00810 or LBKKEJ_04385 or LBKKEJ_18095 | -
rxn00890_c0: 3-O-alpha-D-Galactosyl-1D-myo-inositol galactohydrolase | H2O + Galactinol <-> Galactose + L-Inositol | cytosol | 3.2.1.22 | LBKKEJ_00710 or LBKKEJ_07290 or LBKKEJ_11385 | -
rxn00977_c0: Epimelibiose galactohydrolase | H2O + Epimelibiose <-> Galactose + D-Mannose | cytosol | 3.2.1.22 | LBKKEJ_00710 or LBKKEJ_07290 or LBKKEJ_11385 | -
rxn00817_c0: melibiose galactohydrolase | H2O + Melibiose <-> D-Glucose + Galactose | cytosol | 3.2.1.22 | LBKKEJ_00710 or LBKKEJ_07290 or LBKKEJ_11385 | -
rxn00819_c0: Galactosylglycerol galactohydrolase | H2O + Galactosylglycerol <-> Glycerol + Galactose | cytosol | 3.2.1.22 | LBKKEJ_00710 or LBKKEJ_07290 or LBKKEJ_11385 | -
rxn00808_c0: ATP:D-galactose 1-phosphotransferase | ATP + Galactose -> ADP + H+ + D-Galactose 1-phosphate | cytosol | 2.7.1.6 | LBKKEJ_10205 | -
rxn15121_c0: ATP:D-galactose 1-phosphotransferase | ATP + alpha-D-Galactose <-> ADP + H+ + D-Galactose 1-phosphate | cytosol | 2.7.1.6 | LBKKEJ_10205 | -
rxn02093_c0: Melibiitol galactohydrolase | H2O + Melibiitol <-> Galactose + Sorbitol | cytosol | 3.2.1.22 | LBKKEJ_00710 or LBKKEJ_07290 or LBKKEJ_11385 | -
rxn40368_c0: D-galactose 1-epimerase | Galactose <-> alpha-D-Galactose | cytosol | - | LBKKEJ_08020 or LBKKEJ_10215 or LBKKEJ_15540 | -
rxn15230_c0: Lactose galactohydrolase | H2O + LACT <-> Galactose + ALPHA-D-GLUCOSE | cytosol | 3.2.1.108, 3.2.1.23 | LBKKEJ_03365 or LBKKEJ_04545 or LBKKEJ_04550 or LBKKEJ_06775 or LBKKEJ_07565 or LBKKEJ_08560 or LBKKEJ_10135 or LBKKEJ_11825 or LBKKEJ_12875 or LBKKEJ_12880 or LBKKEJ_13785 or LBKKEJ_18130 or LBKKEJ_18180 | -
rxn02315_c0: CTP:D-Tagatose 6-phosphate 1-phosphotransferase | CTP + D-Tagatose 6-phosphate -> H+ + CDP + D-Tagatose 1,6-biphosphate | cytosol | 2.7.1.11 | LBKKEJ_00810 or LBKKEJ_04385 or LBKKEJ_18095 | -
rxn02597_c0: Stachyose fructohydrolase | H2O + Stachyose <-> D-Fructose + Manninotriose | cytosol | 3.2.1.26 | LBKKEJ_07270 | -
rxn03838_c0: rxn03838 | H2O + Manninotriose -> Galactose + Melibiose | cytosol | 3.2.1.22 | LBKKEJ_00710 or LBKKEJ_07290 or LBKKEJ_11385 | -
rxn00214_c0: UDPglucose 4-epimerase | UDP-glucose <-> UDP-galactose | cytosol | 5.1.3.2 | LBKKEJ_16795 or LBKKEJ_18960 | -
rxn03504_c0: N-Acetyl-D-galactosamine 6-phosphate amidohydrolase | H2O + N-Acetyl-D-galactosamine 6-phosphate <-> Acetate + D-Galactosamine 6-phosphate | cytosol | 3.5.1.25 | LBKKEJ_02565 or LBKKEJ_02570 or LBKKEJ_12355 | -
rxn02596_c0: a-galactosidase (stachyose) | H2O + Stachyose -> Galactose + Melitose | cytosol | 3.2.1.22 | LBKKEJ_00710 or LBKKEJ_07290 or LBKKEJ_11385 | -
rxn00818_c0: Raffinose galactohydrolase | H2O + Melitose -> Sucrose + Galactose | cytosol | 3.2.1.22 | LBKKEJ_00710 or LBKKEJ_07290 or LBKKEJ_11385 | -
rxn00575_c0: sucrose glucohydrolase | H2O + Sucrose -> D-Glucose + D-Fructose | cytosol | 3.2.1.10, 3.2.1.20, 3.2.1.48 | LBKKEJ_07270 | -
rxn01737_c0: Raffinose fructohydrolase | H2O + Melitose -> D-Fructose + Melibiose | cytosol | 3.2.1.26 | LBKKEJ_07270 | -

Genes: LBKKEJ_00810, LBKKEJ_04385, LBKKEJ_18095, LBKKEJ_00710, LBKKEJ_07290, LBKKEJ_11385, LBKKEJ_07270, LBKKEJ_16795, LBKKEJ_18960, LBKKEJ_02565, LBKKEJ_02570, LBKKEJ_12355, LBKKEJ_10205, LBKKEJ_08020, LBKKEJ_10215, LBKKEJ_15540, LBKKEJ_03365, LBKKEJ_04545, LBKKEJ_04550, LBKKEJ_06775, LBKKEJ_07565, LBKKEJ_08560, LBKKEJ_10135, LBKKEJ_11825, LBKKEJ_12875, LBKKEJ_12880, LBKKEJ_13785, LBKKEJ_18130, LBKKEJ_18180